One subsystem of AGORA 1.03 Mycoplasma pneumoniae 309, a genome-scale metabolic model of Mycoplasma pneumoniae 309: 18 reactions and 16 genes.

1. Enolase, EC 4.2.1.11
   D-Glycerate 2-phosphate <=> H2O + Phosphoenolpyruvate  (cytosol)
   Genes: 1112856.4.peg.673

2. Pyruvate Kinase, EC 2.7.1.40
   ADP + H+ + Phosphoenolpyruvate => ATP + pyruvate  (cytosol)
   Genes: g.24310.CDS.488

3. L-Lactate Dehydrogenase, EC 1.1.1.27
   (S)-lactate + NAD+ <=> H+ + NADH + pyruvate  (cytosol)
   Genes: g.24310.CDS.539

4. pyruvate dehydrogenase (lipoamide), EC 1.2.4.1
   H+ + lipoamide + pyruvate => S-Acetyldihydrolipoamide + CO2  (cytosol)

5. pyruvate dehydrogenase (dihydrolipoamide) reversible, EC 2.3.1.12, 2.3.1.168
   S-Acetyldihydrolipoamide + CoA <=> Acetyl-CoA + dihydrolipoamide  (cytosol)
   Genes: g.24310.CDS.332

6. pyruvate dehydrogenase (dihydrolipoamide dehydrogenase)
   dihydrolipoamide + NAD+ => H+ + lipoamide + NADH  (cytosol)
   Genes: g.24310.CDS.234

7. fructose-1-phosphate kinase, EC 2.7.1.56
   ATP + D-Fructose 1-phosphate => ADP + D-Fructose 1,6-bisphosphate + H+  (cytosol)
   Genes: 1112856.4.peg.85

8. Fructose-Bisphosphate Aldolase, EC 4.1.2.13
   D-Fructose 1,6-bisphosphate <=> Dihydroxyacetone phosphate + Glyceraldehyde 3-phosphate  (cytosol)
   Genes: 1112856.4.peg.24

9. Triose-Phosphate Isomerase, EC 5.3.1.1
   Dihydroxyacetone phosphate <=> Glyceraldehyde 3-phosphate  (cytosol)
   Genes: 1112856.4.peg.700

10. Glyceraldehyde-3-Phosphate Dehydrogenase, EC 1.2.1.12, 1.2.1.59
   Glyceraldehyde 3-phosphate + NAD+ + phosphate <=> 3-Phospho-D-glyceroyl phosphate + H+ + NADH  (cytosol)
   Genes: 1112856.4.peg.473

11. Phosphoglycerate Kinase, EC 2.7.2.3
   3-Phospho-D-glycerate + ATP <=> 3-Phospho-D-glyceroyl phosphate + ADP  (cytosol)
   Genes: 1112856.4.peg.472

12. Hexokinase (D-Glucose:ATP), EC 2.7.1.1, 2.7.1.2
   ATP + D-glucose => ADP + D-Glucose 6-phosphate + H+  (cytosol)

13. alpha-D-Glucose 6-phosphate ketol-isomerase, EC 5.1.3.15, 5.3.1.9
   D-Glucose 6-phosphate <=> beta-D-glucose 6-phosphate  (cytosol)
   Genes: g.24310.CDS.139

14. beta-D-Glucose 6-phosphate ketol-isomerase, EC 5.3.1.9
   beta-D-glucose 6-phosphate <=> D-Fructose 6-phosphate  (cytosol)
   Genes: g.24310.CDS.139

15. Phosphofructokinase, EC 2.7.1.11
   ATP + D-Fructose 6-phosphate => ADP + D-Fructose 1,6-bisphosphate + H+  (cytosol)
   Genes: 1112856.4.peg.331

16. Glucose-6-Phosphate Isomerase, EC 5.3.1.9
   D-Glucose 6-phosphate <=> D-Fructose 6-phosphate  (cytosol)
   Genes: 1112856.4.peg.274

17. Phosphofructokinase, EC 2.7.1.11, 2.7.1.144, 2.7.1.56
   ATP + D-Tagatose 6-phosphate => ADP + H+ + D-Tagatose 1,6-biphosphate  (cytosol)
   Genes: g.24310.CDS.739 or (g.24310.CDS.519 and g.24310.CDS.519)

18. Phosphoglycerate Mutase, EC 5.4.2.1, 5.4.2.11, 5.4.2.12
   D-Glycerate 2-phosphate <=> 3-Phospho-D-glycerate  (cytosol)
   Genes: 1112856.4.peg.699

Genes: 1112856.4.peg.673, 1112856.4.peg.24, 1112856.4.peg.85, g.24310.CDS.139, 1112856.4.peg.473, g.24310.CDS.539, g.24310.CDS.332, g.24310.CDS.234, 1112856.4.peg.331, g.24310.CDS.739, g.24310.CDS.519, 1112856.4.peg.274, 1112856.4.peg.472, 1112856.4.peg.699, g.24310.CDS.488, 1112856.4.peg.700

Subsystem: Glycolysis/gluconeogenesis